2702.338 (emmamglass/bacterialvaginosis_interactions): Peptidoglycan biosynthesis
Organism: Gardnerella vaginalis
8 reactions and 6 genes.
The model file names no subsystems; reactions are grouped by the subsystem or pathway that their identifiers have in BiGG, VMH, KEGG or MetaCyc, so a group may be only a fragment of its pathway.
Gene identifiers with a prefix, such as slu:KE3_1649, appear to be sequence matches in KEGG and can belong to other species.

1. Undecaprenyl-diphosphate phosphohydrolase (rxn03901_c), EC 3.6.1.27
   Bactoprenyl diphosphate + H2O -> Phosphate + 2 H+ + Undecaprenylphosphate  (cytosol)
   Genes: slu:KE3_1649

2. Udpmurac(Oyl-L-Ala-D-Gamma-Glu-L-Lys-D-Ala-D-Ala):Undecaprenyl-Phosphate Phospho-N-Acetylmuramoyl-Pentapeptide-Transferase (rxn03903_c), EC 2.7.8.13
   UDPMurAc(oyl-L-Ala-D-gamma-Glu-L-Lys-D-Ala-D-Ala) + Undecaprenylphosphate <-> MurAc(oyl-L-Ala-D-gamma-Glu-L-Lys-D-Ala-D-Ala)-diphospho- undecaprenol + UMP  (cytosol)
   Genes: gva:HMPREF0424_1104

3. Udp-N-Acetylmuramoyl-L-Alanyl-Gamma-D-Glutamyl-Meso-2,6-Diaminopimeloyl-D-Alanyl-D-Alanine:Undecaprenyl-Phosphate Phospho-N-Acetylmuramoyl-Pentapeptide-Transferase (rxn03904_c), EC 2.7.8.13
   UDP-N-acetylmuramoyl-L-alanyl-D-glutamyl-6-carboxy-L-lysyl-D-alanyl- D-alanine + Undecaprenylphosphate <-> Undecaprenyl-diphospho-N-acetylmuramoyl-L-alanyl-D-glutamyl-meso-2-6-diaminopimeloyl-D-alanyl-D-alanine + UMP  (cytosol)
   Genes: gva:HMPREF0424_1104

4. Udp-N-Acetyl-D-Glucosamine:Undecaprenyl-Diphospho-N-Acetylmuramoyl-L-Alanyl-Gamma-D-Glutamyl-Meso-2,6-Diaminopimeloyl-D-Alanyl-D-Alanine 4-Beta-N-Acetylglucosaminlytransferase (rxn03408_c), EC 2.4.1.227
   Undecaprenyl-diphospho-N-acetylmuramoyl-L-alanyl-D-glutamyl-meso-2-6-diaminopimeloyl-D-alanyl-D-alanine + UDP-N-acetylglucosamine <-> Undecaprenyl-diphospho-N-acetylmuramoyl--N-acetylglucosamine-L-ala-D-glu-meso-2-6-diaminopimeloyl-D-ala-D-ala + UDP  (cytosol)
   Genes: lxy:O159_16300 or gva:HMPREF0424_1101

5. Udp-N-Acetyl-D-Glucosamine:N-Acetyl-Alpha-D-Muramyl(Oyl-L-Ala-Gamma-D-Glu-L-Lys-D-Ala-D-Ala)-Diphosphoundecaprenol 4-Beta-N-Acetylglucosaminlytransferase (rxn03933_c), EC 2.4.1.227
   UDP-N-acetylglucosamine + MurAc(oyl-L-Ala-D-gamma-Glu-L-Lys-D-Ala-D-Ala)-diphospho- undecaprenol <-> Undecaprenyl-diphospho-N-acetylmuramoyl-(N-acetylglucosamine)-L-alanyl-gamma-D-glutamyl-L-lysyl-D-alanyl-D-alanine + UDP  (cytosol)
   Genes: lxy:O159_16300 or gva:HMPREF0424_1101

6. Udp-N-Acetylmuramoyl-L-Alanyl-D-Glutamyl-L-Lysine:Alanyl-D-Alanine Ligase (Adp-Forming) (rxn03140_c), EC 6.3.2.10
   UDP-N-acetylmuramoyl-L-alanyl-D-glutamyl-L-lysine + ATP + Ala-Ala <-> UDP-N-acetylmuramoyl-L-alanyl-D-glutamyl-L-lysyl-D-alanyl-D-alanine + ADP + Phosphate + H+  (cytosol)
   Genes: slac:SKTS_14590 or gva:HMPREF0424_1105

7. UDP-N-acetylmuramoyl-L-alanyl-D-glutamate:L-lysine ligase (rxn02010_c), EC 6.3.2.7
   ATP + L-Lysine + UDP-N-acetylmuramoyl-L-alanyl-D-glutamate -> UDP-N-acetylmuramoyl-L-alanyl-gamma-D-glutamyl-L-lysine + ADP + Phosphate + H+  (cytosol)

8. UDP-N-acetylmuramoyl-L-alanyl-D-glutamyl-L-lysine:alanyl-D-alanine (rxn03141_c), EC 6.3.2.10
   UDP-N-acetylmuramoyl-L-alanyl-gamma-D-glutamyl-L-lysine + ATP + Ala-Ala -> UDPMurAc(oyl-L-Ala-D-gamma-Glu-L-Lys-D-Ala-D-Ala) + ADP + Phosphate + H+  (cytosol)